bin1 (pavan-kumar-s/community_modelling): LWP-GS
Organism: an organism or community that the file does not name
7 reactions and 7 genes.

- NADP + 5-10-Methylenetetrahydrofolate <=> NADPH + 5-10-Methenyltetrahydrofolate in the cytosol. 5,10-methylenetetrahydrofolate:NADP+ oxidoreductase (EC 1.5.1.5), encoded by NODE_3_270322_269459. KEGG R01220; MetaNetX MNXR101749.
- H2O + 5-10-Methenyltetrahydrofolate <=> H+ + 10-Formyltetrahydrofolate in the cytosol. 5,10-Methenyltetrahydrofolate 5-hydrolase(decyclizing) (EC 3.5.4.9), encoded by NODE_3_270322_269459. KEGG R01655; MetaNetX MNXR101748.
- H+ + NADPH + 5-10-Methylenetetrahydrofolate => NADP + 5-Methyltetrahydrofolate in the cytosol. 5-methyltetrahydrofolate:NADP+ oxidoreductase (EC 1.5.1.20, 1.1.1.171), encoded by NODE_35_21158_20274. KEGG R01224; MetaNetX MNXR101752.
- H+ + NADH + 5-10-Methylenetetrahydrofolate => NAD + 5-Methyltetrahydrofolate in the cytosol. 5-methyltetrahydrofolate:NAD+ oxidoreductase (EC 1.5.1.20, 1.1.1.171), encoded by NODE_35_21158_20274. KEGG R07168; MetaNetX MNXR101751.
- H+ + CO2 + 2 Reducedferredoxin => Formate + 2 Oxidizedferredoxin in the cytosol. formate dehydrogenase (ferredoxin) (EC 1.17.99.7), encoded by (NODE_1_1399239_1401365 or NODE_1_1443316_1445448 or NODE_22_16983_14347 or NODE_7_86817_84691) and NODE_1_989744_991873.
- ATP + Formate + Tetrahydrofolate => Phosphate + ADP + 10-Formyltetrahydrofolate in the cytosol. Formate:tetrahydrofolate ligase (ADP-forming) (EC 6.3.4.3), no gene assigned. KEGG R00943; MetaNetX MNXR99672.
- H+ + Formate => CO2 + H2 in the cytosol. formate dehydrogenase (hydrogenase) (EC 1.17.99.7), encoded by (NODE_1_1399239_1401365 or NODE_1_1443316_1445448 or NODE_22_16983_14347 or NODE_7_86817_84691) and NODE_1_989744_991873.